BiGGr 562_59070: Citric Acid Cycle
Organism: Escherichia coli (genome 562.59070)
12 reactions and 21 genes.
The model file names no subsystems; reactions are grouped by the subsystem or pathway that their identifiers have in BiGG, VMH, KEGG or MetaCyc, so a group may be only a fragment of its pathway.

reaction | equation | compartment | EC | gene rule | PMID
FRD3: fumarate reductase | 2-demethylmenaquinol-8 + fumarate(2-) => 2-demethylmenaquinone-8 + succinate(2-) | cytosol | 1.3.99.1 | LKCBGMGM_04260 and LKCBGMGM_04261 and LKCBGMGM_04259 and LKCBGMGM_04258 | -
SUCOAS: succinyl-CoA synthetase (ADP-forming) | ATP(4-) + coenzyme A(4-) + succinate(2-) <=> ADP(3-) + phosphate + succinyl-CoA(5-) | cytosol | 6.2.1.5 | LKCBGMGM_03258 and LKCBGMGM_03259 | -
FUM: fumarase | fumarate(2-) + H2O <=> (S)-malate(2-) | cytosol | 4.2.1.2 | LKCBGMGM_02133 or LKCBGMGM_04294 or LKCBGMGM_02134 | -
MDH3: Malate dehydrogenase (menaquinone 8 as acceptor) | (S)-malate(2-) + menaquinone-8 => menaquinol-8 + oxaloacetate(2-) | cytosol | - | LKCBGMGM_01542 | -
FRD2: fumarate reductase | fumarate(2-) + menaquinol-8 => menaquinone-8 + succinate(2-) | cytosol | - | LKCBGMGM_04260 and LKCBGMGM_04261 and LKCBGMGM_04259 and LKCBGMGM_04258 | -
CS: citrate synthase | acetyl-CoA(4-) + H2O + oxaloacetate(2-) => citrate(3-) + coenzyme A(4-) + hydron | cytosol | 2.3.3.1, 2.3.3.16, 2.3.3.3 | LKCBGMGM_03267 | -
CITL: Citrate lyase | citrate(3-) => acetate + oxaloacetate(2-) | cytosol | 4.1.3.6 | LKCBGMGM_03366 and LKCBGMGM_03363 and LKCBGMGM_03364 and LKCBGMGM_03365 | -
AKGDH: 2-Oxogluterate dehydrogenase | 2-oxoglutarate(2-) + coenzyme A(4-) + NAD(1-) => CO2 + NADH(2-) + succinyl-CoA(5-) | cytosol | 1.2.1.52, 1.2.4.2, 1.8.1.4 | LKCBGMGM_03260 and LKCBGMGM_03934 and LKCBGMGM_03261 | -
MDH2: Malate dehydrogenase (ubiquinone 8 as acceptor) | (S)-malate(2-) + ubiquinone-8 => oxaloacetate(2-) + ubiquinol-8 | cytosol | - | LKCBGMGM_01542 | -
MOX: malate oxidase | (S)-malate(2-) + dioxygen => hydrogen peroxide + oxaloacetate(2-) | cytosol | 1.1.5.4 | - | -
ACONTb: aconitase (half-reaction B, Isocitrate hydro-lyase) | cis-aconitate(3-) + H2O <=> isocitrate(3-) | cytosol | 4.2.1.3 | LKCBGMGM_03932 or LKCBGMGM_02559 | -
ICDHyr: isocitrate dehydrogenase (NADP) | isocitrate(3-) + NADP(3-) <=> 2-oxoglutarate(2-) + CO2 + NADPH(4-) | cytosol | 1.1.1.42 | LKCBGMGM_02747 | -

Genes: LKCBGMGM_03267, LKCBGMGM_02747, LKCBGMGM_04260, LKCBGMGM_04261, LKCBGMGM_04259, LKCBGMGM_04258, LKCBGMGM_02133, LKCBGMGM_04294, LKCBGMGM_02134, LKCBGMGM_03366, LKCBGMGM_03363, LKCBGMGM_03364, LKCBGMGM_03365, LKCBGMGM_03260, LKCBGMGM_03934, LKCBGMGM_03261, LKCBGMGM_01542, LKCBGMGM_03258, LKCBGMGM_03259, LKCBGMGM_03932, LKCBGMGM_02559